KBase model GCF_000730385.1: Pentose and glucuronate interconversions
Organism: Alteromonas australica
4 reactions and 4 genes.
The model file names no subsystems; reactions are grouped by the subsystem or pathway that their identifiers have in BiGG, VMH, KEGG or MetaCyc, so a group may be only a fragment of its pathway.

reaction | equation | compartment | EC | gene rule | PMID
UTP:alpha-D-glucose-1-phosphate uridylyltransferase | UTP + Glucose-1-phosphate <=> PPi + UDP-glucose | cytosol | 2.7.7.9 | galU [EP13_RS04545] | -
D-Galacturonate aldose-ketose-isomerase | D-Galacturonate <=> D-Tagaturonate | cytosol | 5.3.1.12 | uxaC [EP13_RS13895] and uxaC [EP13_RS11350] | -
D-Mannonate:NAD+ 5-oxidoreductase | NAD + D-Mannonate <=> NADH + H+ + D-Fructuronate | cytosol | 1.1.1.57 | EP13_RS13900 and EP13_RS11355 | -
D-glucuronate aldose-ketose-isomerase | Glucuronate <=> D-Fructuronate | cytosol | 5.3.1.12 | uxaC [EP13_RS13895] and uxaC [EP13_RS11350] | -

Genes: galU, uxaC, EP13_RS13900, EP13_RS11355